Pyrimidine synthesis in Enterococcus faecium E0120
Subsystem of AGORA2 Enterococcus faecium E0120, a genome-scale metabolic model of Enterococcus faecium E0120, version 2.01. It holds 22 reactions and 16 genes.

reaction | equation | compartment | EC | gene rule | PMID
CBPS: Carbamoyl-Phosphate Synthase (Glutamine-Hydrolysing) | 2 ATP + L-glutamine + H2O + Bicarbonate => 2 ADP + Carbamoyl phosphate + L-glutamate + 2 H+ + phosphate | cytosol | 6.3.5.5 | 1138881.3.424_4.peg or 1138881.3.425_1.peg | -
ASPCT: aspartate carbamoyltransferase | L-aspartate + Carbamoyl phosphate => N-Carbamoyl-L-aspartate + H+ + phosphate | cytosol | 2.1.3.2 | 1138881.3.422_5.peg | -
DHORTS: Dihydroorotase | (S)-dihydroorotate + H2O <=> N-Carbamoyl-L-aspartate + H+ | cytosol | 3.5.2.3 | 1138881.3.423_6.peg | -
CTPS2: CTP Synthase (Glutamine) | ATP + L-glutamine + H2O + UTP => ADP + CTP + L-glutamate + 2 H+ + phosphate | cytosol | 6.3.4.2 | 1138881.3.2189_19.peg | -
DHORDfum: Fumarate dependent DHORD | (S)-dihydroorotate + Fumarate => Orotate + Succinate | cytosol | 1.3.98.1 | 1138881.3.506_9.peg | -
OROTPT: Orotidine-5-phosphate pyrophosphate phosphoribosyltransferase | Orotate + 5-Phospho-alpha-D-ribose 1-diphosphate => Orotidine 5-phosphate + Diphosphate | cytosol | 2.4.2.10 | 1138881.3.429_13.peg | -
OMPDC: Orotidine-5-Phosphate Decarboxylase | H+ + Orotidine 5-phosphate => CO2 + UMP | cytosol | 4.1.1.23 | 1138881.3.428_14.peg | -
URIK1: Uridine Kinase (ATP:Uridine) | ATP + Uridine => ADP + H+ + UMP | cytosol | 2.7.1.213, 2.7.1.48 | OGA_RS14035 | -
URIK10: cytidine kinase (dCTP:Cytidine) | Cytidine + dCTP => CMP + dCDP + H+ | cytosol | 2.7.1.48 | OGA_RS14035 | -
URIK11: cytidine kinase (dUTP:Cytidine) | Cytidine + dUTP => CMP + dUDP + H+ | cytosol | 2.7.1.48 | OGA_RS14035 | -
URIK12: cytidine kinase (dATP:Cytidine) | Cytidine + dATP => CMP + dADP + H+ | cytosol | 2.7.1.48 | OGA_RS14035 | -
URIK13: cytidine kinase (dGTP:Cytidine) | Cytidine + dGTP => CMP + dGDP + H+ | cytosol | 2.7.1.48 | OGA_RS14035 | -
URIK14: cytidine kinase (dTTP:Cytidine) | Cytidine + dTTP => CMP + dTDP + H+ | cytosol | 2.7.1.48 | OGA_RS14035 | -
URIK2: uridine kinase (GTP:Uridine) | GTP + Uridine => GDP + H+ + UMP | cytosol | 2.7.1.48 | OGA_RS14035 | -
URIK3: uridine kinase (ITP:Uridine) | ITP(3-) + Uridine => H+ + IDP(3-) + UMP | cytosol | 2.7.1.48 | OGA_RS14035 | -
URIK4: uridine kinase (UTP:Uridine) | Uridine + UTP => H+ + UDP + UMP | cytosol | 2.7.1.48 | OGA_RS14035 | -
URIK5: uridine kinase (dCTP:Uridine) | dCTP + Uridine => dCDP + H+ + UMP | cytosol | 2.7.1.48 | OGA_RS14035 | -
URIK6: uridine kinase (dUTP:Uridine) | dUTP + Uridine => dUDP + H+ + UMP | cytosol | 2.7.1.48 | OGA_RS14035 | -
URIK7: uridine kinase (dATP:Uridine) | dATP + Uridine => dADP + H+ + UMP | cytosol | 2.7.1.48 | OGA_RS14035 | -
URIK8: uridine kinase (dGTP:Uridine) | dGTP + Uridine => dGDP + H+ + UMP | cytosol | 2.7.1.48 | OGA_RS14035 | -
URIK9: uridine kinase (dTTP:Uridine) | dTTP + Uridine => dTDP + H+ + UMP | cytosol | 2.7.1.48 | OGA_RS14035 | -
YUMPS: yUMP synthetase | alpha-D-Ribose 5-phosphate + uracil <=> H2O + Pseudouridine 5-phosphate | cytosol | 4.2.1.70 | (OGA_RS10100 and (OGA_RS13630 or OGA_RS14500)) or (OGA_RS08365 and OGA_RS06790 and (OGA_RS14025 or OGA_RS19695) and unknown genes | -